One subsystem of Path2Models BMID000000140683, a genome-scale metabolic model of Gordonia polyisoprenivorans (strain DSM 44266 / VH2): 5 reactions and 10 genes.
The model assigns no subsystems; reactions are grouped by the KEGG pathway of their KEGG reaction, so a group may be only a fragment of its pathway. Arrows are two-way because the pipeline did not curate directions.

- 2-oxoglutarate + L-phenylalanine ⇌ keto-phenylpyruvate + L-glutamate in the intracellular. L-Phenylalanine:2-oxoglutarate aminotransferase (EC 2.6.1.1, 2.6.1.24, 2.6.1.42, 2.6.1.5, 2.6.1.57, 2.6.1.58, 2.6.1.60, 2.6.1.7, 2.6.1.9), encoded by GPOL_RS11645 or GPOL_RS13640 or cobC or GPOL_RS22390 or hisC or MetaCyc_GJWY_4619_MONOMER.
- pyruvate + L-phenylalanine ⇌ keto-phenylpyruvate + L-alanine zwitterion in the intracellular. L-phenylalanine:pyruvate aminotransferase (EC 2.6.1.58), encoded by GPOL_RS11645 or GPOL_RS13640 or cobC or GPOL_RS22390 or hisC.
- H(+) + H2O + L-1-piperideine-6-carboxylate ⇌ allysine zwitterion in the intracellular. (S)-2-Amino-6-oxohexanoate hydro-lyase (spontaneous) (EC 1.4.1.18), no gene assigned.
- H(+) + NH4(+) + 1-methylpyrrolinium + hydrogen peroxide ⇌ H(+) + N-methylputrescinium(2+) + dioxygen in the intracellular. primary-amine oxidase (EC 1.4.3.21, 1.4.3.6), encoded by GPOL_RS02405 or GPOL_RS05340 or GPOL_RS16690.
- H(+) + H2O + dioxygen + cadaverine ⇌ H(+) + NH4(+) + hydrogen peroxide + 5-aminopentanal in the intracellular. primary-amine oxidase (EC 1.4.3.21), encoded by GPOL_RS02405 or GPOL_RS05340 or GPOL_RS16690 or MetaCyc_GJWY_483_MONOMER.

Subsystem: Tropane, piperidine and pyridine alkaloid biosynthesis